all_models_refined (auz107/DS_Lab): Lipid & Cell Wall Metabolism
Organism: Methanosarcina acetivorans
28 reactions.
The model file names no subsystems; reactions are grouped by the subsystem or pathway that their identifiers have in BiGG, VMH, KEGG or MetaCyc, so a group may be only a fragment of its pathway.

reaction | equation | compartment | EC | gene rule | PMID
DPMVD2: diphosphomevalonate decarboxylase 2 | H+ + R 5 Diphosphomevalonate C6H10O10P2 -> CO2 + Methyl-3-hydroxyl diphosphate | cytosol | - | - | -
DMATT2: dimethylallyltranstransferase 3-hydroxy | Isopentenyl diphosphate + Methyl-3-hydroxyl diphosphate -> Diphosphate + 3-hydroxy-geranyl diphsophate | cytosol | - | - | -
GRTT2: geranyltranstransferase 3-hydroxy | Isopentenyl diphosphate + 3-hydroxy-geranyl diphsophate -> Diphosphate + 3-hydroxy-farnesyl diphosphate | cytosol | - | - | -
FRTT2: farnesyltranstransferase 3-hyroxy | Isopentenyl diphosphate + 3-hydroxy-farnesyl diphosphate -> Diphosphate + 3-hydroxy-geranylgeranyl diphosphate | cytosol | - | - | -
DGGGPS2: 2-O-3-hydroxygeranyl-3-O-geranyl-sn-glycerol synthase | (S)-3-O-geranylgeranylglyceryl phosphate + 3-hydroxy-geranylgeranyl diphosphate -> Diphosphate + 2-O-(3'-hydroxy)geranyl-3-O-geranyl-sn-glycerol | cytosol | - | - | -
CDGGGS2: CDP-2-O-3-hydroxygeranyl-3-O-geranyl-sn-glycerol synthase | H+ + CTP C9H12N3O14P3 + 2-O-(3'-hydroxy)geranyl-3-O-geranyl-sn-glycerol -> Diphosphate + CDP-2-O-(3'-hydroxy)geranyl-3-O-geranyl-sn-glycerol | cytosol | - | - | -
CDGGGPP4: CDP-alcohol phosphatidyltransferase glycerol 1-phosphate hydroxy | Glycerol 1-phosphate + CDP-2-O-(3'-hydroxy)geranyl-3-O-geranyl-sn-glycerol -> H+ + CMP C9H12N3O8P + 2-O-(3'-hydroxy)geranyl-3-O-geranyl-sn-glycerol-1-phospho-3'-sn-glycerol phosphate | cytosol | - | - | -
DGGPGP2: digeranyl-sn-glycerol-1-phospho-3-sn-glycerol phosphatase hydroxy | H2O + 2-O-(3'-hydroxy)geranyl-3-O-geranyl-sn-glycerol-1-phospho-3'-sn-glycerol phosphate -> Phosphate + 2-O-(3'-hydroxy)geranyl-3-O-geranyl-sn-glycerol-1-phospho-3'-sn-glycerol | cytosol | - | - | -
HATGH: hydroxyarchaetidylglycerol hydrogenase | 7 H+ + 7 NADPH + 2-O-(3'-hydroxy)geranyl-3-O-geranyl-sn-glycerol-1-phospho-3'-sn-glycerol -> 7 NADP+ + 2-O-(3'-hydroxy)phytanyl-3-O-phytanyl-sn-glycerol-1-phospho-3'-sn-glycerol | cytosol | - | - | -
CDGGGSAT2: CDP-2-O-3-hydroxygeranyl-3-O-geranyl-sn-glyceroserine O-archaetidyltransferase | ser-L + CDP-2-O-(3'-hydroxy)geranyl-3-O-geranyl-sn-glycerol -> H+ + CMP C9H12N3O8P + 2-O-(3'-hydroxy)geranyl-3-O-geranyl-sn-glyceroserine | cytosol | - | - | -
HATSH: hydroxyarchaetidylserine hydrogenase | 7 H+ + 7 NADPH + 2-O-(3'-hydroxy)geranyl-3-O-geranyl-sn-glyceroserine -> 7 NADP+ + 2-O-(3'-hydroxy)phytanyl-3-O-phytanyl-sn-glycero-l-phosphoserine | cytosol | - | - | -
HASD: hydroxyarchaetidylserine decarboxylase | H+ + 2-O-(3'-hydroxy)phytanyl-3-O-phytanyl-sn-glycero-l-phosphoserine -> CO2 + 2-O-(3'-hydroxy)phytanyl-3-O-phytanyl-sn-glycero-l-phosphoethanolamine | cytosol | - | - | -
CDGGIPT2: CDP-digeranyl-sn-glycero-myo-inositol 3-phosphatidyltransferase 3 hydroxy | Myo-Inositol + CDP-2-O-(3'-hydroxy)geranyl-3-O-geranyl-sn-glycerol -> H+ + CMP C9H12N3O8P + 2-O-(3'hydroxy)geranyl-3-O-geranyl-sn-glycero-1-phospho-myo-inositol | cytosol | - | - | -
HATIH: hydroxyarchaetidylinositol hydrogenase | 7 H+ + 7 NADPH + 2-O-(3'hydroxy)geranyl-3-O-geranyl-sn-glycero-1-phospho-myo-inositol -> 7 NADP+ + 2-O-(3'-hydroxyl)phytanyl-3-O-phytanyl-sn-glycero-1-phospho-myo-inositol | cytosol | - | - | -
G1PDH: glycerol-1-phosphate dehydrogenase NAD | H+ + NADH + Dihydroxyacetone phosphate <-> NAD+ + Glycerol 1-phosphate | cytosol | - | - | -
CDGGGPP3: CDP-alcohol phosphatidyltransferase glycerol 1-phosphate | CDP-2,3-digeranylgeranyl-sn-glycerol + Glycerol 1-phosphate -> H+ + CMP C9H12N3O8P + 2,3-di-O-geranyl-sn-glycerol-1-phospho-3'-sn-glycerol phosphate | cytosol | - | - | -
DGGPGP: digeranyl-sn-glycerol-1-phospho-3-sn-glycerol phosphatase | H2O + 2,3-di-O-geranyl-sn-glycerol-1-phospho-3'-sn-glycerol phosphate -> Phosphate + 2,3-di-O-geranyl-sn-glycerol-1-phospho-3'-sn-glycerol | cytosol | - | - | -
ATGH: archaetidylglycerol hydrogenase | 8 H+ + 8 NADPH + 2,3-di-O-geranyl-sn-glycerol-1-phospho-3'-sn-glycerol -> 8 NADP+ + 2,3-di-O-phytanyl-sn-glycerol-1-phospho-3'-sn-glycerol | cytosol | - | - | -
GGGPS: geranylgeranylglyceryl phosphate synthase | Glycerol 1-phosphate + Geranylgeranyl diphosphate C20H33O7P2 -> Diphosphate + (S)-3-O-geranylgeranylglyceryl phosphate | cytosol | - | - | -
DGGGPS: digeranylgeranylglyceryl phosphate synthase | Geranylgeranyl diphosphate C20H33O7P2 + (S)-3-O-geranylgeranylglyceryl phosphate -> Diphosphate + Digeranylgeranylglyceryl phosphate | cytosol | - | - | -
CDGGGS: CDP-2,3-di-O-geranylgeranyl-sn-glycerol synthase | H+ + CTP C9H12N3O14P3 + Digeranylgeranylglyceryl phosphate -> Diphosphate + CDP-2,3-digeranylgeranyl-sn-glycerol | cytosol | - | - | -
CDGGGSAT: CDP-2,3-di-O-geranylgeranyl-sn-glyceroserine O-archaetidyltransferase | ser-L + CDP-2,3-digeranylgeranyl-sn-glycerol -> H+ + CMP C9H12N3O8P + 2,3-di-O-geranylgeranyl-sn-glyceroserine | cytosol | - | - | -
ATSH: archaetidylserine hydrogenase | 8 H+ + 8 NADPH + 2,3-di-O-geranylgeranyl-sn-glyceroserine -> 8 NADP+ + 2,3-O-phytanyl-sn-glycero-1-phosphoserine | cytosol | - | - | -
ASD: archaetidylserine decarboxylase | H+ + 2,3-O-phytanyl-sn-glycero-1-phosphoserine -> CO2 + 2,3-O-phytanyl-sn-glycero-1-phosphoethanolamine | cytosol | - | - | -
CDGGIPT: CDP-digeranyl-sn-glycero-myo-inositol 3-phosphatidyltransferase | Myo-Inositol + CDP-2,3-digeranylgeranyl-sn-glycerol -> H+ + CMP C9H12N3O8P + 2,3-di-O-geranyl-sn-glycero-1-phospho-myo-inositol | cytosol | - | - | -
ATIH: archaetidylinositol hydrogenase | 8 H+ + 8 NADPH + 2,3-di-O-geranyl-sn-glycero-1-phospho-myo-inositol -> 8 NADP+ + 2,3-O-phytanyl-sn-glycero-1-phospho-myo-inositol | cytosol | - | - | -
AGAIAGT: archaeatidylinositol N-acetylglucosaminyltransferase | UDP-N-acetyl-D-glucosamine + 2,3-O-phytanyl-sn-glycero-1-phospho-myo-inositol -> H+ + UDP C9H11N2O12P2 + N-Acetyl-D-glucosaminyl archaetidylinositol | cytosol | - | - | -
AGAID: N-acetylglucosaminylarchaeatidylinositol deacetylase | H2O + N-Acetyl-D-glucosaminyl archaetidylinositol -> Acetate + Glucosaminyl archaetidyl-myo-inositol | cytosol | - | - | -